Cardiolipin Biosynthesis CL(a-13:0/i-13:0/a-17:0/a-13:0) (SMP0045632, PW046538)

Organism: Homo sapiens
Category: Disease

Summary:
Cardiolipin (CL) is an important component of the inner mitochondrial membrane where it constitutes about 20% of the total lipid composition. It is essential for the optimal function of numerous enzymes that are involved in mitochondrial energy metabolism. (Wikipedia) Cardiolipin biosynthesis occurs mainly in the mitochondria, but there also exists an alternative synthesis route for CDP-diacylglycerol that takes place in the endoplasmic reticulum. This second route may supplement this pathway. All membrane-localized enzymes are coloured dark green in the image. First, dihydroxyacetone phosphate (or glycerone phosphate) from glycolysis is used by the cytosolic enzyme glycerol-3-phosphate dehydrogenase [NAD(+)] to synthesize sn-glycerol 3-phosphate. Second, the mitochondrial outer membrane enzyme glycerol-3-phosphate acyltransferase esterifies an acyl-group to the sn-1 position of sn-glycerol 3-phosphate to form 1-acyl-sn-glycerol 3-phosphate (lysophosphatidic acid or LPA). Third, the enzyme 1-acyl-sn-glycerol-3-phosphate acyltransferase converts LPA into phosphatidic acid (PA or 1,2-diacyl-sn-glycerol 3-phosphate) by esterifying an acyl-group to the sn-2 position of the glycerol backbone. PA is then transferred to the inner mitochondrial membrane to continue cardiolipin synthesis. Fourth, magnesium-dependent phosphatidate cytidylyltransferase catalyzes the conversion of PA into CDP-diacylglycerol. Fifth, CDP-diacylglycerol--glycerol-3-phosphate 3-phosphatidyltransferase synthesizes phosphatidylglycerophosphate (PGP). Sixth, phosphatidylglycerophosphatase and protein-tyrosine phosphatase dephosphorylates PGP to form phosphatidylglycerol (PG). Last, cardiolipin synthase catalyzes the synthesis of cardiolipin by transferring a phosphatidyl group from a second CDP-diacylglycerol to PG. It requires a divalent metal cation cofactor. Newly synthesized cardiolipins undergo remodeling, a process carried out by the enzyme tafazzin. A mutated tafazzin gene disrupts this post-synthetic remodeling and causes Barth syndrome (BTHS), an X-linked human disease (PMID: 16973164). BTHS patients seem to lack acyl specificity and consequently, many potential cardiolipin species can exist (PMID: 16226238).

Reactions and transport:
1. NADH + Dihydroxyacetone phosphate + Hydrogen Ion => NAD + Glycerol 3-phosphate; catalysed by Glycerol-3-phosphate dehydrogenase [NAD(+)], cytoplasmic (GPD1)
2. Anteisotridecanoyl-CoA + Glycerol 3-phosphate => Coenzyme A + LPA(a-13:0/0:0); catalysed by Glycerol-3-phosphate acyltransferase 1, mitochondrial (GPAM)
3. LPA(a-13:0/0:0) + Isotridecanoyl-CoA => Coenzyme A + PA(a-13:0/i-13:0); catalysed by 1-acyl-sn-glycerol-3-phosphate acyltransferase epsilon (AGPAT5)
4. Cytidine triphosphate + PA(a-13:0/i-13:0) => CDP-DG(a-13:0/i-13:0) + Pyrophosphate; catalysed by Phosphatidate cytidylyltransferase 2 (CDS2); EC 2.7.7.41
5. CDP-DG(a-13:0/i-13:0) + Glycerol 3-phosphate => Cytidine monophosphate + PGP(a-13:0/i-13:0); catalysed by CDP-diacylglycerol--glycerol-3-phosphate 3-phosphatidyltransferase, mitochondrial (PGS1); EC 2.7.8.5
6. PGP(a-13:0/i-13:0) + Water => PG(a-13:0/i-13:0) + Phosphate; catalysed by Phosphatidylglycerophosphatase and protein-tyrosine phosphatase 1 (PTPMT1)
7. CDP-DG(a-17:0/a-13:0) + PG(a-13:0/i-13:0) => Cytidine monophosphate + CL(a-13:0/i-13:0/a-17:0/a-13:0); catalysed by Cardiolipin synthase (CRLS1)

Linked pathways:
Glycolysis via Dihydroxyacetone phosphate

Proteins:
Phosphatidate cytidylyltransferase 2 (CDS2, O95674); Cardiolipin synthase (CRLS1, Q9UJA2); CDP-diacylglycerol--glycerol-3-phosphate 3-phosphatidyltransferase, mitochondrial (PGS1, Q32NB8); Glycerol-3-phosphate acyltransferase 1, mitochondrial (GPAM, Q9HCL2); Glycerol-3-phosphate dehydrogenase [NAD(+)], cytoplasmic (GPD1, P21695); Phosphatidylglycerophosphatase and protein-tyrosine phosphatase 1 (PTPMT1, Q8WUK0); 1-acyl-sn-glycerol-3-phosphate acyltransferase epsilon (AGPAT5, Q9NUQ2)

Metabolites:
Anteisotridecanoyl-CoA; CDP-DG(a-13:0/i-13:0); CDP-DG(a-17:0/a-13:0); CL(a-13:0/i-13:0/a-17:0/a-13:0); Coenzyme A; Cytidine monophosphate; Cytidine triphosphate; Dihydroxyacetone phosphate; Glycerol 3-phosphate; Hydrogen Ion; Isotridecanoyl-CoA; LPA(a-13:0/0:0); NAD; NADH; PA(a-13:0/i-13:0); PG(a-13:0/i-13:0); PGP(a-13:0/i-13:0); Phosphate; Pyrophosphate; Water

References:
PMID 16678169, PMID 21173190, PMID 22409430, PMID 18238778, PMID 16460752, PMID 24549054, PMID 7772607, PMID 14702039, PMID 17974005